EMBL GEMs Corynebacterium argentoratense DSM 44202: Nucleotide Salvage Pathway
Organism: Corynebacterium argentoratense DSM 44202
64 reactions and 32 genes.
The model file names no subsystems; reactions are grouped by the subsystem or pathway that their identifiers have in BiGG, VMH, KEGG or MetaCyc, so a group may be only a fragment of its pathway.

reaction | equation | compartment | EC | gene rule | PMID
ADA: Adenosine deaminase | Adenosine + H+ + H2O -> Inosine + Ammonium | cytosol | 3.5.4.4 | CARG_RS07630 [WP_021012069_1] | -
PUNP5: Purine-nucleoside phosphorylase (Inosine) | Inosine + Phosphate <-> Hypoxanthine + Alpha-D-Ribose 1-phosphate | cytosol | 2.4.2.15 | CARG_RS07600 [WP_041747700_1] | -
HXPRT: Hypoxanthine phosphoribosyltransferase (Hypoxanthine) | Hypoxanthine + 5-Phospho-alpha-D-ribose 1-diphosphate -> IMP + Diphosphate | cytosol | 2.4.2.8 | CARG_RS08665 [WP_021012272_1] or WP_041747806.1 | -
PUNP6: Purine-nucleoside phosphorylase (Deoxyinosine) | Deoxyinosine + Phosphate <-> 2-Deoxy-D-ribose 1-phosphate + Hypoxanthine | cytosol | 2.4.2.4 | CARG_RS07600 [WP_041747700_1] | -
PUNP2: Purine-nucleoside phosphorylase (Deoxyadenosine) | Deoxyadenosine + Phosphate <-> 2-Deoxy-D-ribose 1-phosphate + Adenine | cytosol | 2.4.2.1 | CARG_RS07600 [WP_041747700_1] | -
PUNP4: Purine-nucleoside phosphorylase (Deoxyguanosine) | Deoxyguanosine + Phosphate <-> 2-Deoxy-D-ribose 1-phosphate + Guanine | cytosol | 2.4.2.4 | CARG_RS07600 [WP_041747700_1] | -
GUAPRT: Guanine phosphoribosyltransferase | Guanine + 5-Phospho-alpha-D-ribose 1-diphosphate -> GMP + Diphosphate | cytosol | 2.4.2.8 | CARG_RS08665 [WP_021012272_1] | -
GK1: Guanylate kinase (GMP:ATP) | ATP + GMP <-> ADP + GDP | cytosol | 2.7.4.8 | gmk [WP_041747000_1] | -
PUNP3: Purine-nucleoside phosphorylase (Guanosine) | Guanosine + Phosphate <-> Guanine + Alpha-D-Ribose 1-phosphate | cytosol | 2.4.2.15 | CARG_RS07600 [WP_041747700_1] | -
PUNP1: Purine-nucleoside phosphorylase (Adenosine) | Adenosine + Phosphate <-> Adenine + Alpha-D-Ribose 1-phosphate | cytosol | 2.4.2.1 | CARG_RS07600 [WP_041747700_1] | -
ADPT: Adenine phosphoribosyltransferase | Adenine + 5-Phospho-alpha-D-ribose 1-diphosphate -> AMP + Diphosphate | cytosol | 2.4.2.8 | CARG_RS05240 [WP_020976365_1] | -
PUNP7: Purine-nucleoside phosphorylase (Xanthosine) | Phosphate + Xanthosine <-> Alpha-D-Ribose 1-phosphate + Xanthine | cytosol | 2.4.2.1 | CARG_RS07600 [WP_041747700_1] | -
PYNP2r: Pyrimidine-nucleoside phosphorylase (uracil) | Phosphate + Uridine <-> Alpha-D-Ribose 1-phosphate + Uracil | cytosol | 2.4.2.3 | - | -
UPPRT: Uracil phosphoribosyltransferase | 5-Phospho-alpha-D-ribose 1-diphosphate + Uracil -> Diphosphate + UMP | cytosol | 2.4.2.9 | pyrR [WP_020976338_1] or upp [WP_021012065_1] | -
UMPK: UMP kinase | ATP + UMP <-> ADP + UDP | cytosol | 2.7.4.4 | WP_020976486.1 or der [WP_081761704_1] | -
XPPT: Xanthine phosphoribosyltransferase | 5-Phospho-alpha-D-ribose 1-diphosphate + Xanthine -> Diphosphate + Xanthosine 5'-phosphate | cytosol | 2.4.2.8 | CARG_RS08665 [WP_021012272_1] | -
ADK1: Adenylate kinase | AMP + ATP <-> 2 ADP | cytosol | 2.7.4.3 | CARG_RS01425 [WP_020975606_1] | -
ADK3: Adentylate kinase (GTP) | AMP + GTP <-> ADP + GDP | cytosol | 2.7.4.4 | CARG_RS01425 [WP_020975606_1] | -
ADNCYC: Adenylate cyclase | ATP -> CAMP + Diphosphate | cytosol | 4.6.1.1 | odhI [WP_020976203_1] or CARG_RS00760 [WP_041746885_1] | -
PDE1: 3',5'-cyclic-nucleotide phosphodiesterase | CAMP + H2O -> AMP + H+ | cytosol | 3.1.4.53 | - | -
AP4AS: Ap4A synthetase | 2 ATP + H+ -> P1,P4-Bis(5'-adenosyl) tetraphosphate + Diphosphate | cytosol | 2.7.7 | lysS [WP_021012231_1] | -
AP4AH: Ap4A hydrolase | P1,P4-Bis(5'-adenosyl) tetraphosphate + H2O -> 2 ADP + 2 H+ | cytosol | 3.6.1.41 | - | -
ATPHs: ATP amine hydrolysis (spontaneous) | ATP + H+ + H2O -> ITP + Ammonium | cytosol | 3.5.4.18 | none (spontaneous) | -
ADK4: Adentylate kinase (ITP) | AMP + ITP <-> ADP + IDP | cytosol | - | CARG_RS01425 [WP_020975606_1] | -
NTP10: Nucleoside-triphosphatase (ITP) | H2O + ITP -> H+ + IDP + Phosphate | cytosol | 3.6.1.5 | rsgA [WP_020975689_1] | -
NTPP9: Nucleoside triphosphate pyrophosphorylase (itp) | H2O + ITP -> H+ + IMP + Diphosphate | cytosol | 3.6.1.8 | WP_020975627.1 | -
CSND: Cytosine deaminase | Cytosine + H+ + H2O -> Ammonium + Uracil | cytosol | 3.5.4.1 | CARG_RS00385 [WP_020975404_1] | -
CYTK1: Cytidylate kinase (CMP) | ATP + CMP <-> ADP + CDP | cytosol | 2.7.4.25 | der [WP_081761704_1] | -
NDPK3: Nucleoside-diphosphate kinase (ATP:CDP) | ATP + CDP <-> ADP + CTP | cytosol | 2.7.4.6 | ndk [WP_021012019_1] | -
NTP5: Nucleoside-triphosphatase (CTP) | CTP + H2O -> CDP + H+ + Phosphate | cytosol | 3.6.1.5 | rsgA [WP_020975689_1] | -
RNDR3: Ribonucleoside-diphosphate reductase (CDP) | CDP + Reduced thioredoxin -> DCDP + H2O + Oxidized thioredoxin | cytosol | 1.17.4.1 | WP_021012144.1 and WP_041747751.1 | -
CYTK2: Cytidylate kinase (dCMP) | ATP + DCMP <-> ADP + DCDP | cytosol | 2.7.4.25 | der [WP_081761704_1] | -
NDPK7: Nucleoside-diphosphate kinase (ATP:dCDP) | ATP + DCDP <-> ADP + DCTP | cytosol | 2.7.4.6 | ndk [WP_021012019_1] | -
DCTPD: DCTP deaminase | DCTP + H+ + H2O -> DUTP + Ammonium | cytosol | 3.5.4.13 | dcd [WP_041747821_1] | -
DUTPDP: DUTP diphosphatase | DUTP + H2O -> DUMP + H+ + Diphosphate | cytosol | 3.6.1.23 | dut [WP_020975816_1] or CARG_RS03270 [WP_020975970_1] or WP_081761621.1 | -
TMDS: Thymidylate synthase | DUMP + 5,10-Methylenetetrahydrofolate -> 7,8-Dihydrofolate + DTMP | cytosol | 2.1.1.45 | CARG_RS02650 [WP_020975847_1] or thyX [WP_020976443_1] | -
DTMPK: DTMP kinase | ATP + DTMP <-> ADP + DTDP | cytosol | 2.7.4.9 | CARG_RS01765 [WP_020975672_1] | -
NDPK4: Nucleoside-diphosphate kinase (ATP:dTDP) | ATP + DTDP <-> ADP + DTTP | cytosol | 2.7.4.6 | ndk [WP_021012019_1] | -
NTPP7: Nucleoside triphosphate pyrophosphorylase (dttp) | DTTP + H2O -> DTMP + H+ + Diphosphate | cytosol | 3.6.1.19 | CARG_RS03270 [WP_020975970_1] | -
NDPK6: Nucleoside-diphosphate kinase (ATP:dUDP) | ATP + DUDP <-> ADP + DUTP | cytosol | 2.7.4.6 | ndk [WP_021012019_1] | -
NTPP3: Nucleoside triphosphate pyrophosphorylase (dctp) | DCTP + H2O -> DCMP + H+ + Diphosphate | cytosol | 3.6.1.65 | CARG_RS03270 [WP_020975970_1] or CARG_RS04045 [WP_020976130_1] | -
NTPP4: Nucleoside triphosphate pyrophosphorylase (ctp) | CTP + H2O -> CMP + H+ + Diphosphate | cytosol | 3.6.1.8 | CARG_RS03270 [WP_020975970_1] or CARG_RS04045 [WP_020976130_1] | -
GTPH1: GTP diphosphohydrolase | GTP + 2 H2O -> GMP + 2 H+ + 2 Phosphate | cytosol | 3.6.1.5 | WP_081761618.1 | -
GTPHs: GTP amine hydrolysis (spontaneous) | GTP + H+ + H2O -> Ammonium + XTP | cytosol | - | none (spontaneous) | -
NTPP11: Nucleoside triphosphate pyrophosphorylase (xtp) | H2O + XTP -> H+ + Diphosphate + Xanthosine 5'-phosphate | cytosol | 3.6.1.66 | WP_020975627.1 | -
NDPK1: Nucleoside-diphosphate kinase (ATP:GDP) | ATP + GDP <-> ADP + GTP | cytosol | 2.7.4.6 | ndk [WP_021012019_1] | -
NDPK2: Nucleoside-diphosphate kinase (ATP:UDP) | ATP + UDP <-> ADP + UTP | cytosol | 2.7.4.6 | ndk [WP_021012019_1] | -
NTPP8: Nucleoside triphosphate pyrophosphorylase (utp) | H2O + UTP -> H+ + Diphosphate + UMP | cytosol | 3.6.1.8 | CARG_RS03270 [WP_020975970_1] | -
NNATr: Nicotinate-nucleotide adenylyltransferase | ATP + H+ + Nicotinate D-ribonucleotide <-> Deamino-NAD+ + Diphosphate | cytosol | 2.7.7.18 | nadD [WP_021012000_1] | -
NTP3: Nucleoside-triphosphatase (GTP) | GTP + H2O -> GDP + H+ + Phosphate | cytosol | 3.6.5.6 | rsgA [WP_020975689_1] | -
NTPP2: Nucleoside triphosphate pyrophosphorylase (gtp) | GTP + H2O -> GMP + H+ + Diphosphate | cytosol | 3.6.1.8 | CARG_RS03270 [WP_020975970_1] | -
NTPP6: Nucleoside triphosphate pyrophosphorylase (atp) | ATP + H2O -> AMP + H+ + Diphosphate | cytosol | 3.6.1.8 | CARG_RS03270 [WP_020975970_1] | -
NTPTP2: Nucleoside triphosphate tripolyhydrolase | GTP + H2O -> Guanosine + Inorganic triphosphate | cytosol | - | CARG_RS06930 [WP_021011934_1] | -
RNDR2: Ribonucleoside-diphosphate reductase (GDP) | GDP + Reduced thioredoxin -> DGDP + H2O + Oxidized thioredoxin | cytosol | 1.17.4.1 | WP_021012144.1 and WP_041747751.1 | -
DGK1: Deoxyguanylate kinase (dGMP:ATP) | ATP + DGMP <-> ADP + DGDP | cytosol | 2.7.4.8 | gmk [WP_041747000_1] | -
NDPK5: Nucleoside-diphosphate kinase (ATP:dGDP) | ATP + DGDP <-> ADP + DGTP | cytosol | 2.7.4.6 | ndk [WP_021012019_1] | -
NTPP1: Nucleoside triphosphate pyrophosphorylase (dgtp) | DGTP + H2O -> DGMP + H+ + Diphosphate | cytosol | 3.6.1.19 | CARG_RS03270 [WP_020975970_1] | -
NTPTP1: Nucleoside triphosphate tripolyhydrolase | DGTP + H2O -> Deoxyguanosine + Inorganic triphosphate | cytosol | 3.1.5.1 | CARG_RS06930 [WP_021011934_1] | -
DADK: Deoxyadenylate kinase | ATP + DAMP <-> ADP + DADP | cytosol | 2.7.4.3 | CARG_RS09390 [WP_021012414_1] | -
NDPK8: Nucleoside-diphosphate kinase (ATP:dADP) | ATP + DADP <-> ADP + DATP | cytosol | 2.7.4.6 | ndk [WP_021012019_1] | -
DATPHs: DATP amine hydrolysis (spontaneous) | DATP + H+ + H2O -> DITP + Ammonium | cytosol | - | none (spontaneous) | -
NTPP10: Nucleoside triphosphate pyrophosphorylase (ditp) | DITP + H2O -> DIMP + H+ + Diphosphate | cytosol | 3.6.1.66 | WP_020975627.1 | -
NTD12: 5'-nucleotidase (dIMP) | DIMP + H2O -> Deoxyinosine + Phosphate | cytosol | - | - | -
NTPP5: Nucleoside triphosphate pyrophosphorylase (datp) | DATP + H2O -> DAMP + H+ + Diphosphate | cytosol | 3.6.1.19 | CARG_RS03270 [WP_020975970_1] | -

Genes: CARG_RS07630, CARG_RS01425, odhI, CARG_RS00760, CARG_RS05240, lysS, CARG_RS00385, der, CARG_RS09390, dcd, gmk, CARG_RS01765, dut, CARG_RS03270, WP_081761621.1, WP_081761618.1, CARG_RS08665, WP_041747806.1, ndk, nadD, rsgA, WP_020975627.1, CARG_RS04045, CARG_RS06930, CARG_RS07600, WP_021012144.1, WP_041747751.1, CARG_RS02650, thyX, WP_020976486.1, pyrR, upp